Butirosin and neomycin biosynthesis in Bacillus cereus (strain Q1)
Subsystem of Path2Models BMID000000140818, a genome-scale metabolic model of Bacillus cereus (strain Q1). It holds 2 reactions and 3 genes.
The model assigns no subsystems; reactions are grouped by the KEGG pathway of their KEGG reaction, so a group may be only a fragment of its pathway. Arrows are two-way because the pipeline did not curate directions.

1. ATP:D-glucose 6-phosphotransferase (MNXR2720_i), EC 2.7.1.1, 2.7.1.2
   H(+) + beta-D-glucose 6-phosphate(2-) + ADP ⇌ ATP + D-glucopyranose  (intracellular)
   Genes: BCQ_1991 or BCQ_4048

2. FMNH2:NADP+ oxidoreductase (MNXR55424_i), EC 1.5.1.-, 1.5.1.29, 1.5.1.38, 1.5.1.39
   2 H(+) + flavin mononucleotide + NADPH ⇌ FMNH2 + NADP(+)  (intracellular)
   Genes: MetaCyc_GJ7M_1666_MONOMER

Genes: BCQ_1991, BCQ_4048, MetaCyc_GJ7M_1666_MONOMER